StreptococcusEquinus.mdl (vicru93/Community-scale-metabolic-modelling-in-AD): Glycerophospholipid metabolism
Organism: an organism or community that the file does not name
35 reactions and 16 genes.
The model file names no subsystems; reactions are grouped by the subsystem or pathway that their identifiers have in BiGG, VMH, KEGG or MetaCyc, so a group may be only a fragment of its pathway.

- ATP + 1,2-Diacyl-sn-glycerol ditetradec-7-enoyl => ADP + 1,2-ditetradec-7-enoyl-sn-glycerol 3-phosphate in the cytosol. diacylglycerol kinase (n-C14:1) (EC 2.7.1.107), encoded by REF_streptococcus_equinus_RAST.CDS.1250 and REF_streptococcus_equinus_RAST.CDS.1250_mRNA.
- CTP + 1,2-ditetradec-7-enoyl-sn-glycerol 3-phosphate => PPi + H+ + CDP-1,2-ditetradec-7-enoylglycerol in the cytosol. CDP-diacylglycerol synthetase (n-C14:1) (EC 2.7.7.41), encoded by REF_streptococcus_equinus_RAST.CDS.181 and REF_streptococcus_equinus_RAST.CDS.181_mRNA.
- Glycerol-3-phosphate + CDP-1,2-ditetradec-7-enoylglycerol <=> CMP + Phosphatidylglycerophosphate ditetradec-7-enoyl in the cytosol. Phosphatidylglycerol synthase (n-C14:1) (EC 2.7.8.5), encoded by REF_streptococcus_equinus_RAST.CDS.824_mRNA and REF_streptococcus_equinus_RAST.CDS.824.
- H2O + Glycerophosphoglycerol => H+ + Glycerol-3-phosphate + Glycerol in the cytosol. Glycerophosphodiester phosphodiesterase (Glycerophosphoglycerol) (EC 3.1.4.46), encoded by REF_streptococcus_equinus_RAST.CDS.1096_mRNA and REF_streptococcus_equinus_RAST.CDS.1096.
- NADP + Glycerol-3-phosphate <=> NADPH + H+ + Glycerone-phosphate in the cytosol. sn-Glycerol-3-phosphate:NADP+ 2-oxidoreductase (EC 1.1.1.94), encoded by REF_streptococcus_equinus_RAST.CDS.932_mRNA and REF_streptococcus_equinus_RAST.CDS.932.
- NAD + Glycerol-3-phosphate <=> NADH + H+ + Glycerone-phosphate in the cytosol. sn-Glycerol-3-phosphate:NAD+ 2-oxidoreductase (EC 1.1.1.8, 1.1.1.94), encoded by REF_streptococcus_equinus_RAST.CDS.932_mRNA and REF_streptococcus_equinus_RAST.CDS.932.
- Glycerol-3-phosphate + CDP-1,2-dihexadecanoylglycerol <=> CMP + Phosphatidylglycerophosphate dihexadecanoyl in the cytosol. Phosphatidylglycerol synthase (n-C16:0) (EC 2.7.8.5), encoded by REF_streptococcus_equinus_RAST.CDS.824_mRNA and REF_streptococcus_equinus_RAST.CDS.824.
- Glycerol-3-phosphate + CDP-1,2-dioctadec-11-enoylglycerol <=> CMP + Phosphatidylglycerophosphate dioctadec-11-enoyl in the cytosol. Phosphatidylglycerol synthase (n-C18:1) (EC 2.7.8.5), encoded by REF_streptococcus_equinus_RAST.CDS.824_mRNA and REF_streptococcus_equinus_RAST.CDS.824.
- Glycerol-3-phosphate + Dodecanoyl-ACP => ACP + 1-dodecanoyl-sn-glycerol 3-phosphate in the cytosol. glycerol-3-phosphate acyltransferase (C12:0) (EC 2.3.1.15), encoded by REF_streptococcus_equinus_RAST.CDS.151_mRNA and REF_streptococcus_equinus_RAST.CDS.744_mRNA and REF_streptococcus_equinus_RAST.CDS.257_mRNA and REF_streptococcus_equinus_RAST.CDS.744 and REF_streptococcus_equinus_RAST.CDS.257 and REF_streptococcus_equinus_RAST.CDS.151.
- Glycerol-3-phosphate + CDP-1,2-dioctadecanoylglycerol <=> CMP + Phosphatidylglycerophosphate dioctadecanoyl in the cytosol. Phosphatidylglycerol synthase (n-C18:0) (EC 2.7.8.5), encoded by REF_streptococcus_equinus_RAST.CDS.824_mRNA and REF_streptococcus_equinus_RAST.CDS.824.
- H2O + Phosphatidylglycerophosphate dioctadecanoyl => Phosphate + H+ + Phosphatidylglycerol dioctadecanoyl in the cytosol. phosphatidylglycerol phosphate phosphatase (n-C18:0) (EC 3.1.3.27), no gene assigned.
- H2O + Glycerophosphoserine <=> L-Serine + H+ + Glycerol-3-phosphate in the cytosol. Glycerophosphodiester phosphodiesterase (Glycerophosphoserine) (EC 3.1.4.46), encoded by REF_streptococcus_equinus_RAST.CDS.1096_mRNA and REF_streptococcus_equinus_RAST.CDS.1096.
- L-Serine + CDP-1,2-dioctadecanoylglycerol => CMP + 2 H+ + phosphatidylserine dioctadecanoyl in the cytosol. Phosphatidylserine syntase (n-C18:0) (EC 2.7.8.8), no gene assigned.
- phosphatidylserine dioctadecanoyl + 2 H+ => CO2 + phosphatidylethanolamine dioctadecanoyl in the cytosol. Phosphatidylserine decarboxylase (n-C18:0) (EC 4.1.1.65), no gene assigned.
- 2 H+ + Glycerol-3-phosphate + Tetradecenoyl-ACP => ACP + 1-tetradec-7-enoyl-sn-glycerol 3-phosphate in the cytosol. glycerol-3-phosphate acyltransferase (C14:1) (EC 2.3.1.15), encoded by REF_streptococcus_equinus_RAST.CDS.151_mRNA and REF_streptococcus_equinus_RAST.CDS.744_mRNA and REF_streptococcus_equinus_RAST.CDS.257_mRNA and REF_streptococcus_equinus_RAST.CDS.744 and REF_streptococcus_equinus_RAST.CDS.257 and REF_streptococcus_equinus_RAST.CDS.151.
- Glycerol-3-phosphate + CDP-1,2-ditetradecanoylglycerol <=> CMP + Phosphatidylglycerophosphate ditetradecanoyl in the cytosol. Phosphatidylglycerol synthase (n-C14:0) (EC 2.7.8.5), encoded by REF_streptococcus_equinus_RAST.CDS.824_mRNA and REF_streptococcus_equinus_RAST.CDS.824.
- 2 H+ + Glycerol-3-phosphate + Palmitoyl-ACP => ACP + 1-hexadecanoyl-sn-glycerol 3-phosphate in the cytosol. glycerol-3-phosphate acyltransferase (C16:0) (EC 2.3.1.15), encoded by REF_streptococcus_equinus_RAST.CDS.151_mRNA and REF_streptococcus_equinus_RAST.CDS.744_mRNA and REF_streptococcus_equinus_RAST.CDS.257_mRNA and REF_streptococcus_equinus_RAST.CDS.744 and REF_streptococcus_equinus_RAST.CDS.257 and REF_streptococcus_equinus_RAST.CDS.151.
- Glycerol-3-phosphate + CDP-1,2-didodecanoylglycerol <=> CMP + Phosphatidylglycerophosphate didodecanoyl in the cytosol. Phosphatidylglycerol synthase (n-C12:0) (EC 2.7.8.5), encoded by REF_streptococcus_equinus_RAST.CDS.824_mRNA and REF_streptococcus_equinus_RAST.CDS.824.
- Glycerol-3-phosphate + CDP-1,2-dihexadec-9-enoylglycerol <=> CMP + Phosphatidylglycerophosphate dihexadec-9-enoyl in the cytosol. Phosphatidylglycerol synthase (n-C16:1) (EC 2.7.8.5), encoded by REF_streptococcus_equinus_RAST.CDS.824_mRNA and REF_streptococcus_equinus_RAST.CDS.824.
- CTP + Glycerol-3-phosphate => PPi + CDPglycerol in the cytosol. CTP:sn-glycerol-3-phosphate cytidylyltransferase (EC 2.7.7.39), no gene assigned.
- H2O + Glycerophosphocholine => H+ + Glycerol-3-phosphate + Choline in the cytosol. sn-Glycero-3-phosphocholine glycerophosphohydrolase (EC 3.1.4.46, 3.1.4.2), encoded by REF_streptococcus_equinus_RAST.CDS.1096_mRNA and REF_streptococcus_equinus_RAST.CDS.1096.
- ATP + 1,2-Diacyl-sn-glycerol dioctadec-11-enoyl <=> ADP + 1,2-dioctadec-11-enoyl-sn-glycerol 3-phosphate in the cytosol. diacylglycerol kinase (n-C18:1) (EC 2.7.1.107), encoded by REF_streptococcus_equinus_RAST.CDS.1250 and REF_streptococcus_equinus_RAST.CDS.1250_mRNA.
- CTP + 1,2-dioctadec-11-enoyl-sn-glycerol 3-phosphate => PPi + H+ + CDP-1,2-dioctadec-11-enoylglycerol in the cytosol. CDP-diacylglycerol synthetase (n-C18:1) (EC 2.7.7.41), encoded by REF_streptococcus_equinus_RAST.CDS.181 and REF_streptococcus_equinus_RAST.CDS.181_mRNA.
- ATP + 1,2-Diacyl-sn-glycerol dihexadecanoyl => ADP + 1,2-dihexadecanoyl-sn-glycerol 3-phosphate in the cytosol. diacylglycerol kinase (n-C16:0) (EC 2.7.1.107), encoded by REF_streptococcus_equinus_RAST.CDS.1250 and REF_streptococcus_equinus_RAST.CDS.1250_mRNA.
- CTP + 1,2-dihexadecanoyl-sn-glycerol 3-phosphate => PPi + H+ + CDP-1,2-dihexadecanoylglycerol in the cytosol. CDP-diacylglycerol synthetase (n-C16:0) (EC 2.7.7.41), encoded by REF_streptococcus_equinus_RAST.CDS.181 and REF_streptococcus_equinus_RAST.CDS.181_mRNA.
- H2O + Glycerophosphoethanolamine => H+ + Glycerol-3-phosphate + Aminoethanol in the cytosol. sn-Glycero-3-phosphoethanolamine glycerophosphohydrolase (EC 3.1.4.46, 3.1.4.2), encoded by REF_streptococcus_equinus_RAST.CDS.1096_mRNA and REF_streptococcus_equinus_RAST.CDS.1096.
- ATP + 1,2-Diacyl-sn-glycerol didodecanoyl => ADP + 1,2-didodecanoyl-sn-glycerol 3-phosphate in the cytosol. diacylglycerol kinase (n-C12:0) (EC 2.7.1.107), encoded by REF_streptococcus_equinus_RAST.CDS.1250 and REF_streptococcus_equinus_RAST.CDS.1250_mRNA.
- CTP + 1,2-didodecanoyl-sn-glycerol 3-phosphate => PPi + H+ + CDP-1,2-didodecanoylglycerol in the cytosol. CDP-diacylglycerol synthetase (n-C12:0) (EC 2.7.7.41), encoded by REF_streptococcus_equinus_RAST.CDS.181 and REF_streptococcus_equinus_RAST.CDS.181_mRNA.
- ATP + 1,2-Diacyl-sn-glycerol ditetradecanoyl => ADP + 1,2-ditetradecanoyl-sn-glycerol 3-phosphate in the cytosol. diacylglycerol kinase (n-C14:0) (EC 2.7.1.107), encoded by REF_streptococcus_equinus_RAST.CDS.1250 and REF_streptococcus_equinus_RAST.CDS.1250_mRNA.
- CTP + 1,2-ditetradecanoyl-sn-glycerol 3-phosphate => PPi + H+ + CDP-1,2-ditetradecanoylglycerol in the cytosol. CDP-diacylglycerol synthetase (n-C14:0) (EC 2.7.7.41), encoded by REF_streptococcus_equinus_RAST.CDS.181 and REF_streptococcus_equinus_RAST.CDS.181_mRNA.
- ATP + 1,2-Diacyl-sn-glycerol dihexadec-9-enoyl => ADP + 1,2-dihexadec-9-enoyl-sn-glycerol 3-phosphate in the cytosol. diacylglycerol kinase (n-C16:1) (EC 2.7.1.107), encoded by REF_streptococcus_equinus_RAST.CDS.1250 and REF_streptococcus_equinus_RAST.CDS.1250_mRNA.
- CTP + 1,2-dihexadec-9-enoyl-sn-glycerol 3-phosphate => PPi + H+ + CDP-1,2-dihexadec-9-enoylglycerol in the cytosol. CDP-diacylglycerol synthetase (n-C16:1) (EC 2.7.7.41), encoded by REF_streptococcus_equinus_RAST.CDS.181 and REF_streptococcus_equinus_RAST.CDS.181_mRNA.
- CTP + 1,2-dioctadecanoyl-sn-glycerol 3-phosphate => PPi + H+ + CDP-1,2-dioctadecanoylglycerol in the cytosol. CDP-diacylglycerol synthetase (n-C18:0) (EC 2.7.7.41), encoded by REF_streptococcus_equinus_RAST.CDS.181 and REF_streptococcus_equinus_RAST.CDS.181_mRNA.
- ATP + 1,2-Diacyl-sn-glycerol dioctadecanoyl => ADP + 1,2-dioctadecanoyl-sn-glycerol 3-phosphate in the cytosol. diacylglycerol kinase (n-C18:0) (EC 2.7.1.107), encoded by REF_streptococcus_equinus_RAST.CDS.1250 and REF_streptococcus_equinus_RAST.CDS.1250_mRNA.
- H2O + 1,2-dioctadecanoyl-sn-glycerol 3-phosphate => Phosphate + H+ + 1,2-Diacyl-sn-glycerol dioctadecanoyl in the cytosol. Phosphatidate phosphatase (n-C18:0) (EC 3.1.3.4), no gene assigned.

Genes: REF_streptococcus_equinus_RAST.CDS.1250, REF_streptococcus_equinus_RAST.CDS.1250_mRNA, REF_streptococcus_equinus_RAST.CDS.181, REF_streptococcus_equinus_RAST.CDS.181_mRNA, REF_streptococcus_equinus_RAST.CDS.1096_mRNA, REF_streptococcus_equinus_RAST.CDS.1096, REF_streptococcus_equinus_RAST.CDS.932_mRNA, REF_streptococcus_equinus_RAST.CDS.932, REF_streptococcus_equinus_RAST.CDS.824_mRNA, REF_streptococcus_equinus_RAST.CDS.824, REF_streptococcus_equinus_RAST.CDS.151_mRNA, REF_streptococcus_equinus_RAST.CDS.744_mRNA, REF_streptococcus_equinus_RAST.CDS.257_mRNA, REF_streptococcus_equinus_RAST.CDS.744, REF_streptococcus_equinus_RAST.CDS.257, REF_streptococcus_equinus_RAST.CDS.151